# Cardiolipin Biosynthesis CL(15:0/i-19:0/i-19:0/i-19:0) (SMP0279857)

Organism: Mus musculus
Category: Metabolite Pathway / Metabolic

## Description
Cardiolipin (CL) is an important component of the inner mitochondrial membrane where it constitutes about 20% of the total lipid composition. It is essential for the optimal function of numerous enzymes that are involved in mitochondrial energy metabolism (Wikipedia). Cardiolipin biosynthesis occurs mainly in the mitochondria, but there also exists an alternative synthesis route for CDP-diacylglycerol that takes place in the endoplasmic reticulum. This second route may supplement this pathway. All membrane-localized enzymes are coloured dark green in the image. First, dihydroxyacetone phosphate (or glycerone phosphate) from glycolysis is used by the cytosolic enzyme glycerol-3-phosphate dehydrogenase [NAD(+)] to synthesize sn-glycerol 3-phosphate. Second, the mitochondrial outer membrane enzyme glycerol-3-phosphate acyltransferase esterifies an acyl-group to the sn-1 position of sn-glycerol 3-phosphate to form 1-acyl-sn-glycerol 3-phosphate (lysophosphatidic acid or LPA). Third, the enzyme 1-acyl-sn-glycerol-3-phosphate acyltransferase converts LPA into phosphatidic acid (PA or 1,2-diacyl-sn-glycerol 3-phosphate) by esterifying an acyl-group to the sn-2 position of the glycerol backbone. PA is then transferred to the inner mitochondrial membrane to continue cardiolipin synthesis. Fourth, magnesium-dependent phosphatidate cytidylyltransferase catalyzes the conversion of PA into CDP-diacylglycerol. Fifth, CDP-diacylglycerol--glycerol-3-phosphate 3-phosphatidyltransferase synthesizes phosphatidylglycerophosphate (PGP). Sixth, phosphatidylglycerophosphatase and protein-tyrosine phosphatase dephosphorylates PGP to form phosphatidylglycerol (PG). Last, cardiolipin synthase catalyzes the synthesis of cardiolipin by transferring a phosphatidyl group from a second CDP-diacylglycerol to PG. It requires a divalent metal cation cofactor.

## References
PMID 3027100, PMID 3755721, PMID 3015943, PMID 1721057, PMID 16682971, PMID 16141072